Collinsella aerofaciens ATCC 25986 (cgj-tang/MAMBO_MCMC_run): Terpenoid backbone biosynthesis
Organism: Collinsella aerofaciens ATCC 25986
3 reactions and 2 genes.
The model file names no subsystems; reactions are grouped by the subsystem or pathway that their identifiers have in BiGG, VMH, KEGG or MetaCyc, so a group may be only a fragment of its pathway.

1. 4-hydroxy-3-methylbut-2-enyl diphosphate reductase (NADP), reversible (DMPPS2r), EC 1.17.1.2
   1-hydroxy-2-methyl-2-(E)-butenyl 4-diphosphate + H+ + NADPH ⇌ Dimethylallyl diphosphate + H2O + NADP+  (cytosol)
   Genes: 0000000.0.peg.1853

2. 1-deoxy-D-xylulose reductoisomerase, reversible (DXPRIr), EC 1.1.1.267
   1-deoxy-D-xylulose 5-phosphate + H+ + NADPH ⇌ 2-C-methyl-D-erythritol 4-phosphate + NADP+  (cytosol)
   Genes: 0000000.0.peg.1919

3. isopentenyl-diphosphateNAD(P)+ oxidoreductase (IPDPS2), EC 1.17.1.2
   1-hydroxy-2-methyl-2-(E)-butenyl 4-diphosphate + H+ + NADPH → H2O + Isopentenyl diphosphate + NADP+  (cytosol)
   Genes: 0000000.0.peg.1853